One subsystem of AGORA2 Mycoplasma pneumoniae PO1, a genome-scale metabolic model of Mycoplasma pneumoniae PO1, version 2.01: 5 reactions.
Reactions are grouped by the subsystem they have in other AGORA2 strains.

reaction | equation | compartment | EC | gene rule | PMID
Cobinamide adenyltransferase | ATP + Cobinamide + H+ <-> Adenosyl cobinamide + triphosphate(5-) | cytoplasm | 2.5.1.17 | - | -
Adenosyl cobinamide kinase | Adenosyl cobinamide + ATP -> Adenosyl cobinamide phosphate + ADP + H+ | cytoplasm | 2.7.1.156 | - | -
Adenosyl cobinamide phosphate guanyltransferase | Adenosyl cobinamide phosphate + GTP + H+ -> Adenosine-GDP-cobinamide + Diphosphate | cytoplasm | 2.7.1.156 | - | -
Adenosylcobalamin 5-phosphate synthase | Adenosine-GDP-cobinamide + N1-(alpha-D-ribosyl)-5,6-dimethylbenzimidazole -> Adenosylcobalamin + GMP + H+ | cytoplasm | 3.1.3.73 | - | -
alpha-ribazole 5-phosphate phosphatase | N1-(5-Phospho-alpha-D-ribosyl)-5,6-dimethylbenzimidazole + H2O -> phosphate + N1-(alpha-D-ribosyl)-5,6-dimethylbenzimidazole | cytoplasm | 3.1.3.- | - | -

Subsystem: Vitamin B12 metabolism